Organism: Homo sapiens
Category: Metabolite Pathway / Metabolic

Reactions:
1. NADH + Dihydroxyacetone phosphate + Hydrogen Ion => NAD + Glycerol 3-phosphate; catalysed by Glycerol-3-phosphate dehydrogenase [NAD(+)], cytoplasmic (GPD1)
2. Docosanoyl-CoA + Glycerol 3-phosphate => Coenzyme A + LPA(22:0/0:0); catalysed by Glycerol-3-phosphate acyltransferase 1, mitochondrial (GPAM)
3. Myristoleoyl-CoA + LPA(22:0/0:0) => Coenzyme A + PA(22:0/14:1(9Z)); catalysed by 1-acyl-sn-glycerol-3-phosphate acyltransferase alpha (AGPAT1)
4. PA(22:0/14:1(9Z)) + Water => DG(22:0/14:1(9Z)/0:0) + Phosphate; catalysed by Phosphatidate phosphatase LPIN1 (LPIN1)
5. DG(22:0/14:1(9Z)/0:0) + Docosadienoyl-CoA => Coenzyme A + TG(22:0/14:1(9Z)/22:2(13Z,16Z)); catalysed by Diacylglycerol O-acyltransferase 1 (DGAT1)

Linked pathways:
Glycolysis via Dihydroxyacetone phosphate

Proteins:
Glycerol-3-phosphate acyltransferase 1, mitochondrial (GPAM, Q9HCL2); Glycerol-3-phosphate dehydrogenase [NAD(+)], cytoplasmic (GPD1, P21695); 1-acyl-sn-glycerol-3-phosphate acyltransferase alpha (AGPAT1, Q99943); Diacylglycerol O-acyltransferase 1 (DGAT1, O75907); Phosphatidate phosphatase LPIN1 (LPIN1, Q14693)

Metabolites:
Coenzyme A; DG(22:0/14:1(9Z)/0:0); Dihydroxyacetone phosphate; Docosadienoyl-CoA; Docosanoyl-CoA; Glycerol 3-phosphate; Hydrogen Ion; LPA(22:0/0:0); Myristoleoyl-CoA; NAD; NADH; PA(22:0/14:1(9Z)); Phosphate; TG(22:0/14:1(9Z)/22:2(13Z,16Z)); Water

Summary:
A triglyceride (TG, triacylglycerol, TAG, or triacylglyceride) is an ester derived from glycerol and three fatty acids. Triglycerides are the main constituents of body fat in humans and other animals, as well as vegetable fat. They are also present in the blood to enable the bidirectional transference of adipose fat and blood glucose from the liver, and are a major component of human skin oils. (Wikipedia) De novo biosynthesis of triglycerides is also known as the phosphatidic acid pathway, and it is mainly associated with the liver and adipose tissue. All membrane-localized enzymes are coloured dark green in the image. First, dihydroxyacetone phosphate (or glycerone phosphate) from glycolysis is used by the cytosolic enzyme glycerol-3-phosphate dehydrogenase [NAD(+)] to synthesize sn-glycerol 3-phosphate. Second, the mitochondrial outer membrane enzyme glycerol-3-phosphate acyltransferase esterifies an acyl-group to the sn-1 position of sn-glycerol 3-phosphate to form 1-acyl-sn-glycerol 3-phosphate (lysophosphatidic acid or LPA). The next three steps are localized to the endoplasmic reticulum membrane. The enzyme 1-acyl-sn-glycerol-3-phosphate acyltransferase converts LPA into phosphatidic acid (1,2-diacyl-sn-glycerol 3-phosphate) by esterifying an acyl-group to the sn-2 position of the glycerol backbone. Next, magnesium-dependent phosphatidate phosphatase catalyzes the conversion of phosphatidic acid into diacylglycerol. Last, the enzyme diacylglycerol O-acyltransferase synthesizes triacylglycerol from diacylglycerol and a fatty acyl-CoA.

References:
PMID 18238778, PMID 21873652, PMID 16214399, PMID 8944226, PMID 24549054, PMID 7772607, PMID 14702039, PMID 17974005

Pathway: De Novo Triacylglycerol Biosynthesis TG(22:0/14:1(9Z)/22:2(13Z,16Z)) (SMP0019645, PW020520)